Butanoate metabolism in Rhodococcus erythropolis PR4
Subsystem of AGORA2 Rhodococcus erythropolis PR4, a genome-scale metabolic model of Rhodococcus erythropolis PR4, version 2.01. It holds 13 reactions and 55 genes.

reaction | equation | compartment | EC | gene rule | PMID
acyl-CoA dehydrogenase (hexanoyl-CoA) | H+ + trans-Hex-2-enoyl-CoA + NADH ⇌ Hexanoyl-CoA (n-C6:0CoA) + NAD+ | cytosol | 1.3.8.1 | g.461.peg.6295 or g.461.peg.5703 or g.461.peg.5717 or g.461.peg.5175 or g.461.peg.5111 | -
(R)-3-Hydroxybutanoate:NAD+ oxidoreductase | (R)-3-hydroxybutyrate + NAD+ ⇌ Acetoacetate + H+ + NADH | cytosol | 1.1.1.30 | g.461.peg.1579 | -
R R butanediol dehydrogenase | R R 2 3 Butanediol + NAD+ ⇌ (R)-Acetoin + H+ + NADH | cytosol | 1.1.1.4 | g.461.peg.3903 | -
acetoin dehydrogenase complex | (R)-Acetoin + CoA + NAD+ ⇌ Acetaldehyde + Acetyl-CoA + H+ + NADH | cytosol | 2.3.1.190 | unknown gene and g.461.peg.4733 and unknown gene and (g.461.peg.6606 or g.461.peg.4588) | -
glutaryl-CoA dehydrogenase | FAD + glutaryl-CoA(5-) + H+ → crotonoyl-CoA(4-) + CO2 + FADH2 | cytosol | 1.3.8.6 | g.461.peg.4316 | -
acyl-CoA dehydrogenase (butanoyl-CoA) | crotonoyl-CoA(4-) + H+ + NADH ⇌ Butanoyl-CoA + NAD+ | cytosol | 1.3.8.1 | (g.461.peg.5111 or g.461.peg.5175 or g.461.peg.5717 or g.461.peg.5703 or g.461.peg.6295) or (g.461.peg.5319 or g.461.peg.521 or g.461.peg.143 or g.461.peg.5614 or g.461.peg.991 or g.461.peg.1322 or g.461.peg.4784 or g.461.peg.4195 or g.461.peg.2295 or g.461.peg.265 or g.461.peg.5551 or g.461.peg.5867 or g.461.peg.1860 or g.461.peg.5026 or g.461.peg.4020 or g.461.peg.4128 or g.461.peg.2744 or g.461.peg.5466 or g.461.peg.4518 or g.461.peg.6319 or g.461.peg.5801 or g.461.peg.5579 or g.461.peg.4936 or g.461.peg.3212 or g.461.peg.6062) | -
acyl-CoA dehydrogenase (butanoyl-CoA) | Butanoyl-CoA + FAD → crotonoyl-CoA(4-) + FADH2 | cytosol | - | (g.461.peg.1415 or g.461.peg.1668) or (g.461.peg.5081 or g.461.peg.279 or g.461.peg.2567) | -
Hydroxymethylglutaryl-CoA lyase | Hydroxymethylglutaryl-CoA → Acetoacetate + Acetyl-CoA | cytosol | 4.1.3.4 | g.461.peg.6394 or g.461.peg.1207 or g.461.peg.5778 or g.461.peg.3890 | -
acetoacetyl-CoA reductase reversible | Acetoacetyl-CoA + H+ + NADPH → (S)-3-hydroxybutanoyl-CoA(4-) + NADP+ | cytosol | - | (g.461.peg.5813 or g.461.peg.5818 or g.461.peg.5649 or g.461.peg.1943) or (g.461.peg.5649 or g.461.peg.5818 or g.461.peg.1943 or g.461.peg.5813) | -
(S)-3-Hydroxybutanoyl-coa[c] 3-epimerase | (S)-3-hydroxybutanoyl-CoA(4-) ⇌ (R)-3-hydroxybutanoyl-CoA(4-) | cytosol | 5.1.2.3 | (g.461.peg.6337 or g.461.peg.2084) or (g.461.peg.2084 or g.461.peg.6337) | -
(S,S)-Butane-2,3-diol:NAD+ oxidoreductase | (S,S)-2,3-Butanediol + NAD+ ⇌ (S)-Acetoin + H+ + NADH | cytosol | 1.1.1.76 | g.461.peg.3903 or g.461.peg.737 | -
succinate-semialdehyde dehydrogenase (NAD), reversible | H2O + NAD+ + Succinic semialdehyde ⇌ 2 H+ + NADH + Succinate | cytosol | 1.2.1.16, 1.2.1.24 | g.461.peg.5162 | -
succinate-semialdehyde dehydrogenase (NADP), reversible | H2O + NADP+ + Succinic semialdehyde ⇌ 2 H+ + NADPH + Succinate | cytosol | 1.2.1.16 | g.461.peg.4564 or g.461.peg.33 or g.461.peg.5162 | -